One subsystem of Path2Models BMID000000140586, a genome-scale metabolic model of Haemophilus ducreyi (strain 35000HP / ATCC 700724): 1 reaction and 3 genes.
The model assigns no subsystems; reactions are grouped by the KEGG pathway of their KEGG reaction, so a group may be only a fragment of its pathway. Arrows are two-way because the pipeline did not curate directions.

1. Palmitoyl-CoA hydrolase, EC 3.1.2.2, 3.1.2.22
   H2O + palmitoyl-CoA ⇌ H(+) + palmitate + CoA  (intracellular)
   Genes: HD1711 or MetaCyc_GH5F_1541_MONOMER or MetaCyc_GH5F_1677_MONOMER
   KEGG R01274

Subsystem: Fatty acid elongation